One subsystem of AGORA2 Salmonella enterica subsp enterica serovar Montevideo str IA 2010008286, a genome-scale metabolic model of Salmonella enterica subsp enterica serovar Montevideo str IA 2010008286, version 2.01: 18 reactions and 18 genes.

- D-Fructose 1-phosphate <-> Dihydroxyacetone phosphate + D-Glyceraldehyde in the cytosol. D-Fructose 1-Phosphate D-Glyceraldehyde-3-Phosphate-Lyase (EC 4.1.2.13), encoded by SEEM8286_RS28440.
- L-Fuculose 1-phosphate <-> Dihydroxyacetone phosphate + (S)-lactaldehyde in the cytosol. L-fuculose 1-phosphate aldolase (EC 4.1.2.17), encoded by SEEM8286_RS28905.
- L-Rhamnulose 1-phosphate <-> Dihydroxyacetone phosphate + (S)-lactaldehyde in the cytosol. Rhamnulose-1-phosphate aldolase (EC 4.1.2.19), encoded by SEEM8286_RS37080.
- L-fucose <-> L-fuculose in the cytosol. L-fucose isomerase (EC 5.3.1.25), encoded by SEEM8286_RS28895.
- ATP + L-fuculose -> ADP + L-Fuculose 1-phosphate + H+ in the cytosol. L-fuculokinase (EC 2.7.1.51), encoded by SEEM8286_RS28890.
- ATP + D-Mannose -> ADP + H+ + D-Mannose 6-phosphate in the cytosol. Hexokinase (D-Mannose:ATP) (EC 2.7.1.1, 2.7.1.7), no gene assigned.
- D-Mannose 6-phosphate <-> D-Fructose 6-phosphate in the cytosol. Mannose-6-Phosphate Isomerase (EC 5.3.1.8), encoded by SEEM8286_RS41395 or SEEM8286_RS44635 or SEEM8286_RS44570 or SEEM8286_RS36950.
- D-Mannitol 1-phosphate + NAD+ <-> D-Fructose 6-phosphate + H+ + NADH in the cytosol. mannitol-1-phosphate 5-dehydrogenase (EC 1.1.1.17), encoded by SEEM8286_RS30890.
- NAD+ + D-Sorbitol 6-phosphate <-> D-Fructose 6-phosphate + H+ + NADH in the cytosol. sorbitol-6-phosphate dehydrogenase (EC 1.1.1.140), encoded by SEEM8286_RS29610.
- GDP + H+ + D-Mannose 1-phosphate -> GDP-alpha-D-mannose(2-) + phosphate in the cytosol. Mannose-1-Phosphate Guanylyltransferase (GDP) (EC 2.7.7.22), encoded by SEEM8286_RS44635 or SEEM8286_RS44570.
- GDP-alpha-D-mannose(2-) -> GDP-4-dehydro-6-deoxy-alpha-D-mannose(2-) + H2O in the cytosol. GDP-D-Mannose Dehydratase (EC 4.2.1.47), encoded by SEEM8286_RS44655.
- GDP-4-dehydro-6-deoxy-alpha-D-mannose(2-) + H+ + NADPH -> GDP-L-fucose(2-) + NADP+ in the cytosol. GDP-L-Fucose Synthase (EC 1.1.1.271), encoded by SEEM8286_RS44650.
- H2O + mannotriose (beta-1,4) <-> D-Galactose + Melibiose in the cytosol. Alpha-galactosidase (EC 3.2.1.22), encoded by SEEM8286_RS24115.
- L-Rhamnose <-> L-Rhamnulose in the cytosol. L-rhamnose isomerase (EC 5.3.1.14), encoded by SEEM8286_RS37075.
- ATP + L-Rhamnulose -> ADP + H+ + L-Rhamnulose 1-phosphate in the cytosol. rhamnulokinase (EC 2.7.1.5), encoded by SEEM8286_RS37070.
- NAD+ + D-glucitol -> D-Fructose + H+ + NADH in the cytosol. D-Sorbitol Dehydrogenase (D-Fructose Producing) (EC 1.1.1.14, 1.1.1.15), no gene assigned.
- ATP + D-Fructose -> ADP + D-Fructose 6-phosphate + H+ in the cytosol. Hexokinase (D-Fructose:ATP) (EC 2.7.1.1, 2.7.1.4), encoded by SEEM8286_RS36970.
- D-glucose <-> D-Fructose in the cytosol. xylose isomerase (EC 5.3.1.5), encoded by SEEM8286_RS31015.

Subsystem: Fructose and mannose metabolism